NL_bin_36_pep (JianfengLiu1/Biohydrogen_GEMs_iMeta): Valine, leucine, and isoleucine metabolism
Organism: an organism or community that the file does not name
16 reactions and 13 genes.
The model file names no subsystems; reactions are grouped by the subsystem or pathway that their identifiers have in BiGG, VMH, KEGG or MetaCyc, so a group may be only a fragment of its pathway.

1. Dihydroxy-acid dehydratase (2,3-dihydroxy-3-methylbutanoate), EC 4.2.1.9
   (R)-2,3-Dihydroxy-3-methylbutanoate -> 3-Methyl-2-oxobutanoate + H2O  (cytosol)
   Genes: NL_bin_36_GM001230

2. 2-isopropylmalate synthase, EC 2.3.3.13
   3-Methyl-2-oxobutanoate + Acetyl-CoA + H2O -> 3-Carboxy-3-hydroxy-4-methylpentanoate + CoA + H+  (cytosol)
   Genes: NL_bin_36_GM001234

3. 2-isopropylmalate hydratase, EC 4.2.1.33
   2-Isopropylmaleate + H2O <-> 3-Carboxy-3-hydroxy-4-methylpentanoate  (cytosol)
   Genes: NL_bin_36_GM001235 and NL_bin_36_GM001236

4. Valine transaminase, EC 2.6.1.42, 2.6.1.6
   2-Oxoglutarate + L-Valine <-> 3-Methyl-2-oxobutanoate + L-Glutamate  (cytosol)
   Genes: NL_bin_36_GM000388

5. Valine-pyruvate aminotransferase, EC 2.6.1.66
   3-Methyl-2-oxobutanoate + L-Alanine <-> Pyruvate + L-Valine  (cytosol)
   Genes: NL_bin_36_GM000774

6. 2-aceto-2-hydroxybutanoate synthase, EC 2.2.1.6
   2-Oxobutanoate + H+ + Pyruvate -> (S)-2-Aceto-2-hydroxybutanoate + CO2  (cytosol)
   Genes: NL_bin_36_GM000071 or NL_bin_36_GM001232 or NL_bin_36_GM001233 or (NL_bin_36_GM000071 and NL_bin_36_GM001233) or (NL_bin_36_GM001232 and NL_bin_36_GM001233)

7. Ketol-acid reductoisomerase (2-Acetolactate), EC 1.1.1.86
   (S)-2-Aceto-2-hydroxybutanoate + H+ + NADPH <-> (R)-2,3-Dihydroxy-3-methylpentanoate + NADP+  (cytosol)
   Genes: NL_bin_36_GM001231

8. Dihydroxy-acid dehydratase (2,3-dihydroxy-3-methylpentanoate), EC 4.2.1.9
   (R)-2,3-Dihydroxy-3-methylpentanoate -> (S)-3-Methyl-2-oxopentanoate + H2O  (cytosol)
   Genes: NL_bin_36_GM001230

9. Isoleucine transaminase, EC 2.6.1.42
   2-Oxoglutarate + L-Isoleucine <-> (S)-3-Methyl-2-oxopentanoate + L-Glutamate  (cytosol)
   Genes: NL_bin_36_GM000388

10. Leucine transaminase, EC 2.6.1.42, 2.6.1.6, 2.6.1.67
   2-Oxoglutarate + L-Leucine <-> 4-Methyl-2-oxopentanoate + L-Glutamate  (cytosol)
   Genes: NL_bin_36_GM000388

11. Acetolactate synthase, EC 2.2.1.6
   H+ + 2 Pyruvate -> (S)-2-Acetolactate + CO2  (cytosol)
   Genes: NL_bin_36_GM000071 or NL_bin_36_GM001232 or NL_bin_36_GM001233 or (NL_bin_36_GM000071 and NL_bin_36_GM001233)

12. Ketol-acid reductoisomerase (2,3-dihydroxy-3-methylbutanoate), EC 1.1.1.383, 1.1.1.86
   (R)-2,3-Dihydroxy-3-methylbutanoate + NADP+ <-> (S)-2-Acetolactate + H+ + NADPH  (cytosol)
   Genes: NL_bin_36_GM001231

13. 3-isopropylmalate dehydrogenase, EC 1.1.1.85
   3-Carboxy-2-hydroxy-4-methylpentanoate + NAD+ -> 3-Carboxy-4-methyl-2-oxopentanoate + H+ + NADH  (cytosol)
   Genes: NL_bin_36_GM000407 or NL_bin_36_GM001237

14. 2-Oxo-4-methyl-3-carboxypentanoate decarboxylation, EC 1.1.1.85
   3-Carboxy-4-methyl-2-oxopentanoate + H+ -> 4-Methyl-2-oxopentanoate + CO2  (cytosol)
   Genes: NL_bin_36_GM000407 or NL_bin_36_GM001237 (can also be spontaneous)

15. 3-isopropylmalate dehydratase, EC 4.2.1.33
   3-Carboxy-2-hydroxy-4-methylpentanoate <-> 2-Isopropylmaleate + H2O  (cytosol)
   Genes: NL_bin_36_GM001235 and NL_bin_36_GM001236

16. Methylmalonate semialdehyde dehydrogenase, EC 1.2.1.27
   2-Methyl-3-oxopropanoate + CoA + NAD+ -> CO2 + NADH + Propanoyl-CoA  (cytosol)
   Genes: NL_bin_36_GM000423

Genes: NL_bin_36_GM000071, NL_bin_36_GM001232, NL_bin_36_GM001233, NL_bin_36_GM001230, NL_bin_36_GM000388, NL_bin_36_GM000407, NL_bin_36_GM001237, NL_bin_36_GM001235, NL_bin_36_GM001236, NL_bin_36_GM001234, NL_bin_36_GM001231, NL_bin_36_GM000423, NL_bin_36_GM000774